Universal-model-MNXref-all (YunliEricHsieh/IMIC): Reactions with no subsystem (part 30 of 226)
Organism: an organism or community that the file does not name
64337 reactions.

7745. MNXR114974_c
   a reduced unknown two electron carrier + isoquinolin-1(2H)-one <-> isoquinoline + Acceptor + H2O  (cytosol)

7746. MNXR109356_c
   Reduced acceptor + isoquinolin-1(2H)-one <-> isoquinoline + Acceptor + H2O  (cytosol)

7747. MNXR129716_c
   beta-D-galactose + isoquinoline <-> Isoquinyl-beta-D-galactopyranoside + H2O  (cytosol)

7748. MNXR189356_c
   AH2 + isoquinolin-1(2H)-one <-> A + isoquinoline + H2O  (cytosol)

7749. MNXR135070_c
   AH2 + glycine + formaldehyde <-> sarcosine + A + H2O  (cytosol)

7750. MNXR107054_c
   sarcosine + H2O2 + formaldehyde <-> N,N-dimethylglycine + O2 + H2O  (cytosol)

7751. MNXR115844_c
   a tetrahydrofolate + N,N-dimethylglycine + an oxidized electron-transfer flavoprotein <-> a 5,10-methylenetetrahydrofolate + a reduced electron-transfer flavoprotein + sarcosine  (cytosol)

7752. MNXR115822_c
   a 7,8-dihydrofolate + 5-methyldeoxycytidine 5'-phosphate <-> a 5,10-methylenetetrahydrofolate + dCMP  (cytosol)

7753. MNXR115907_c
   NADH + CO2 + a 5,10-methylenetetrahydrofolate + NH4(+) <-> a tetrahydrofolate + glycine + NAD(+)  (cytosol)

7754. MNXR115841_c
   a 7,8-dihydrofolate + NADPH <-> a tetrahydrofolate + NADP(+)  (cytosol)

7755. MNXR115886_c
   a tetrahydrofolate + ATP + formate <-> ADP + an N10-formyltetrahydrofolate + phosphate  (cytosol)

7756. MNXR115888_c
   CO2 + a tetrahydrofolate + NADPH <-> NADP(+) + an N10-formyltetrahydrofolate + H2O  (cytosol)

7757. MNXR107089_c
   H(+) + (E)-4-coumaroyl-CoA + NADPH <-> (E)-4-coumaraldehyde + NADP(+) + CoA  (cytosol)

7758. MNXR110366_c
   (E)-caffeyl aldehyde <-> (E)-4-coumaraldehyde  (cytosol)

7759. MNXR111074_c
   H(+) + (E)-4-coumaraldehyde + NADPH <-> (E)-4-coumaroyl alcohol + NADP(+)  (cytosol)

7760. MNXR108585_c
   p-hydroxyphenyl lignin <-> (E)-4-coumaroyl alcohol  (cytosol)

7761. MNXR113612_c
   acetyl-CoA + (E)-4-coumaroyl alcohol <-> trans-coumaryl acetate + CoA  (cytosol)

7762. MNXR113607_c
   trans-coumaryl acetate + NADPH <-> chavicol + acetate + NADP(+)  (cytosol)

7763. MNXR191563_c
   beta-D-apiofuranosyl-(1->6)-D-glucose + chavicol <-> furcatin + H2O  (cytosol)

7764. MNXR191564_c
   beta-D-apiofuranosyl-(1->6)-D-glucose + chavicol <-> furcatin + H2O  (cytosol)

7765. MNXR106472_c
   acetyl-AMP + H2O <-> 2 H(+) + acetate + AMP  (cytosol)

7766. MNXR106755_c
   propanoate + acetyl-CoA <-> propanoyl-CoA + acetate  (cytosol)

7767. MNXR102319_c
   propanoyl-CoA + AMP <-> Propionyladenylate + CoA  (cytosol)

7768. MNXR95861_c
   propanoate + ATP <-> diphosphate + Propionyladenylate  (cytosol)

7769. MNXR103560_c
   4 H(+) + chenodeoxycholoyl-CoA + propanoyl-CoA + H2O <-> 3alpha,7alpha-dihydroxy-5beta-cholestan-26-oyl-CoA + CoA + O2  (cytosol)

7770. MNXR105206_c
   diphosphate + 3alpha,7alpha-dihydroxy-5beta-cholestan-26-oyl-CoA + AMP <-> 3 H(+) + 3alpha,7alpha-dihydroxy-5beta-cholestanoic acid + ATP + CoA  (cytosol)

7771. MNXR191155_c
   3alpha,7alpha-dihydroxy-5beta-cholestanoic acid + NADP(+) + H2O <-> H(+) + (25R)-3alpha,7alpha-dihydroxy-5beta-cholestan-26-al + O2 + NADPH  (cytosol)

7772. MNXR191156_c
   (25R)-3alpha,7alpha-dihydroxy-5beta-cholestan-26-oate + NADP(+) + H2O <-> (25R)-3alpha,7alpha-dihydroxy-5beta-cholestan-26-al + O2 + NADPH  (cytosol)

7773. MNXR191319_c
   3alpha,7alpha-Dihydroxy-5beta-cholestanate + 2 an oxidized adrenodoxin + H2O <-> (25R)-3alpha,7alpha-dihydroxy-5beta-cholestan-26-al + O2 + 2 a reduced adrenodoxin  (cytosol)

7774. MNXR191320_c
   (25R)-3alpha,7alpha-dihydroxy-5beta-cholestan-26-oate + 2 an oxidized adrenodoxin + H2O <-> (25R)-3alpha,7alpha-dihydroxy-5beta-cholestan-26-al + O2 + 2 a reduced adrenodoxin  (cytosol)

7775. MNXR192165_c
   H(+) + NADH + 3alpha,7alpha-dihydroxy-5beta-cholestanoic acid <-> (25R)-3alpha,7alpha-dihydroxy-5beta-cholestan-26-al + NAD(+) + H2O  (cytosol)

7776. MNXR192166_c
   H(+) + NADH + 3alpha,7alpha-Dihydroxy-5beta-cholestanate <-> (25R)-3alpha,7alpha-dihydroxy-5beta-cholestan-26-al + NAD(+) + H2O  (cytosol)

7777. MNXR192167_c
   2 H(+) + NADH + (25R)-3alpha,7alpha-dihydroxy-5beta-cholestan-26-oate <-> (25R)-3alpha,7alpha-dihydroxy-5beta-cholestan-26-al + NAD(+) + H2O  (cytosol)

7778. MNXR104865_c
   NADH + 2-oxoheptanedioic acid + CO2 <-> (-)-threo-isodihomocitric acid + NAD(+)  (cytosol)

7779. MNXR111781_c
   3 H(+) + NADH + 2-oxoheptanedioate + CO2 <-> (-)-threo-isodihomocitric acid + NAD(+)  (cytosol)

7780. MNXR113736_c
   3 H(+) + (R)-dihomocitrate <-> (-)-threo-isodihomocitric acid  (cytosol)

7781. MNXR96661_c
   (-)-threo-isodihomocitric acid <-> cis-dihomoaconitic acid + H2O  (cytosol)

7782. MNXR104018_c
   3 H(+) + (R)-dihomocitrate <-> cis-dihomoaconitic acid + H2O  (cytosol)

7783. MNXR130849_c
   Homo(2)-citrate <-> cis-dihomoaconitic acid + H2O  (cytosol)

7784. MNXR130852_c
   Homo(2)-isocitrate <-> cis-dihomoaconitic acid + H2O  (cytosol)

7785. MNXR104867_c
   NADH + CO2 + 2-oxohexanedioic acid <-> Threo-isohomocitrate + NAD(+)  (cytosol)

7786. MNXR96665_c
   Threo-isohomocitrate <-> cis-homoaconitate + H2O  (cytosol)

7787. MNXR100552_c
   cis-homoaconitate + H2O <-> (2R,3S)-homoisocitrate  (cytosol)

7788. MNXR107239_c
   NADH + CO2 + 2-oxoadipate <-> NAD(+) + (2R,3S)-homoisocitrate  (cytosol)

7789. MNXR104876_c
   2 H(+) + NADH + 4-(trimethylamino)butanoate <-> NAD(+) + 4-(trimethylamino)butanal + H2O  (cytosol)

7790. MNXR104923_c
   H(+) + NADH + ubiquinone-10 <-> ubiquinol-10 + NAD(+)  (cytosol)

7791. MNXR105208_c
   2 H(+) + NADH + 4-hydroxy-3-methoxybenzoate <-> vanillin + NAD(+) + H2O  (cytosol)

7792. MNXR106353_c
   O2 + 3,3'-dimethoxy-trans-stilbene-4,4'-diol <-> 2 vanillin  (cytosol)

7793. MNXR107793_c
   4-hydroxy-3-methoxy-benzenemethanol + O2 <-> H2O2 + vanillin  (cytosol)

7794. MNXR109446_c
   NADH + O2 + vanillin <-> NAD(+) + 4-hydroxy-3-methoxybenzoate + H2O  (cytosol)

7795. MNXR105333_c
   H(+) + NADH + taurine <-> hypotaurine + NAD(+) + H2O  (cytosol)

7796. MNXR100764_c
   2 taurine <-> 2 hypotaurine + O2  (cytosol)

7797. MNXR119013_c
   L-alanine + 2-sulfinoacetaldehyde <-> pyruvate + hypotaurine  (cytosol)

7798. MNXR106929_c
   2 H(+) + glycolate + pyruvate <-> 5-hydroxy-2,4-dioxopentanoic acid + H2O  (cytosol)

7799. MNXR108852_c
   NADH + 5-hydroxy-2,4-dioxopentanoic acid <-> 2-dehydro-3-deoxy-D-arabinonate + NAD(+)  (cytosol)

7800. MNXR107901_c
   D-arabinonate <-> 2-dehydro-3-deoxy-D-arabinonate + H2O  (cytosol)

7801. MNXR129507_c
   NADH + 2,4-Didehydro-3-deoxy-D-arabinonate <-> 2-dehydro-3-deoxy-D-arabinonate + NAD(+)  (cytosol)

7802. MNXR147418_c
   pyruvate + glycolaldehyde <-> 2-dehydro-3-deoxy-D-arabinonate  (cytosol)

7803. MNXR147604_c
   2-dehydro-3-deoxy-D-arabinonate <-> 2,5-dioxopentanoate + H2O  (cytosol)

7804. MNXR107426_c
   H(+) + 4-hydroxy-1-pyrroline-2-carboxylate + H2O <-> NH4(+) + 2,5-dioxopentanoate  (cytosol)

7805. MNXR106661_c
   (E)-4-coumarate + NH4(+) <-> L-tyrosine  (cytosol)

7806. MNXR106662_c
   (S)-beta-Tyrosine <-> L-tyrosine  (cytosol)

7807. MNXR110404_c
   L-4-hydroxyphenylglycine + 3-(4-hydroxyphenyl)pyruvate <-> 4-hydroxyphenylglyoxylate + L-tyrosine  (cytosol)

7808. MNXR107657_c
   CO2 + 4-hydroxybenzaldehyde <-> H(+) + 4-hydroxyphenylglyoxylate  (cytosol)

7809. MNXR108698_c
   Reduced acceptor + 4-hydroxyphenylglyoxylate <-> (S)-4-hydroxymandelate + Acceptor  (cytosol)

7810. MNXR107658_c
   H(+) + (S)-4-hydroxymandelate + O2 <-> CO2 + 4-hydroxybenzaldehyde + H2O2  (cytosol)

7811. MNXR107659_c
   4-hydroxybenzaldehyde + 4 Reduced azurin <-> 4 Oxidized azurin + 4-methylphenol + H2O  (cytosol)

7812. MNXR114492_c
   4-Hydroxy-3-methylbenzaldehyde + 4 Reduced azurin <-> 2,4-Dimethylphenol + 4 Oxidized azurin + H2O  (cytosol)

7813. MNXR120542_c
   4-hydroxy-3-methylbenzyl alcohol + a reduced unknown two electron carrier <-> 2,4-Dimethylphenol + Acceptor + H2O  (cytosol)

7814. MNXR120544_c
   4-Hydroxy-3-methylbenzaldehyde + 2 a reduced unknown two electron carrier <-> 2,4-Dimethylphenol + 2 Acceptor + H2O  (cytosol)

7815. MNXR133887_c
   2-Methyl-4-hydroxybenzaldehyde + H2O2 <-> 2,4-Dimethylphenol + O2  (cytosol)

7816. MNXR106769_c
   Reduced acceptor + barbituric acid <-> uracil + Acceptor + H2O  (cytosol)

7817. MNXR106768_c
   uracil + H2O2 <-> 5,6-dihydrouracil + O2  (cytosol)

7818. MNXR108829_c
   5-phospho-alpha-D-ribose 1-diphosphate + 5,6-dihydrouracil <-> diphosphate + 5,6-dihydrouridine 5'-monophosphate  (cytosol)

7819. MNXR142030_c
   5-phospho-alpha-D-ribose 1-diphosphate + 2,4-Dioxotetrahydropyrimidine <-> diphosphate + 5,6-dihydrouridine 5'-monophosphate  (cytosol)

7820. MNXR179327_c
   5,6-dihydrouracil <-> 3-(carbamoylamino)propanoate  (cytosol)

7821. MNXR157565_c
   Gamma-Glutamyl-beta-cyanoalanine <-> L-glutamate + 3-(carbamoylamino)propanoate  (cytosol)

7822. MNXR108708_c
   2-oxoglutarate + 3-hydroxy-L-kynurenine <-> 4-(2-amino-3-hydroxyphenyl)-2,4-dioxobutanoate + L-glutamate  (cytosol)

7823. MNXR108552_c
   4-(2-amino-3-hydroxyphenyl)-2,4-dioxobutanoate <-> xanthurenate + H2O  (cytosol)

7824. MNXR105360_c
   4-(2-Amino-3-hydroxyphenyl)-2,4-dioxobutanoate <-> xanthurenate + H2O  (cytosol)

7825. MNXR134400_c
   4-hydroxy-8-methoxyquinaldic acid <-> xanthurenate  (cytosol)

7826. MNXR162468_c
   2-oxoglutarate + 3-hydroxy-L-kynurenine <-> xanthurenate + L-glutamate + H2O  (cytosol)

7827. MNXR194519_c
   glycine + xanthurenate + H2O <-> glyoxylate + 3-hydroxy-L-kynurenine  (cytosol)

7828. MNXR106546_c
   acetyl-CoA + glyoxylate <-> (S)-malyl-CoA  (cytosol)

7829. MNXR106887_c
   (S)-malate + ATP + CoA <-> ADP + (S)-malyl-CoA + phosphate  (cytosol)

7830. MNXR113939_c
   H(+) + (S)-malate + CoA <-> (S)-malyl-CoA + H2O  (cytosol)

7831. MNXR172265_c
   acetyl-CoA + (S)-malate <-> acetate + (S)-malyl-CoA  (cytosol)

7832. MNXR106792_c
   2 H(+) + acetate + pyrroloquinoline quinol <-> pyrroloquinoline quinone + acetaldehyde + H2O  (cytosol)

7833. MNXR107490_c
   H(+) + 3-dehydroshikimate + pyrroloquinoline quinol <-> pyrroloquinoline quinone + shikimate  (cytosol)

7834. MNXR108235_c
   2 H(+) + propynoate + pyrroloquinoline quinol <-> prop-2-ynal + pyrroloquinoline quinone + H2O  (cytosol)

7835. MNXR107839_c
   2 H(+) + NADH + propynoate <-> prop-2-ynal + NAD(+) + H2O  (cytosol)

7836. MNXR126513_c
   H(+) + prop-2-ynal + pyrroloquinoline quinol <-> prop-2-yn-1-ol + pyrroloquinoline quinone  (cytosol)

7837. MNXR139329_c
   prop-2-ynal + 2 Ferrocytochrome c <-> prop-2-yn-1-ol + 2 Ferricytochrome c  (cytosol)

7838. MNXR182973_c
   prop-2-ynal + 2 Cytochrome c2+ <-> prop-2-yn-1-ol + 2 Cytochrome c3+  (cytosol)

7839. MNXR141845_c
   nitrite + Cytochrome c2+ <-> NO + Cytochrome c3+ + H2O  (cytosol)

7840. MNXR135075_c
   nitrite + Reduced azurin <-> NO + Oxidized azurin + H2O  (cytosol)

7841. MNXR135171_c
   NADH + NO <-> nitrous oxide + NAD(+) + H2O  (cytosol)

7842. MNXR120016_c
   2 nitroxyl <-> nitrous oxide + H2O  (cytosol)

7843. MNXR129537_c
   NADP(+) + nitrous oxide + H2O <-> 2 nobelium + NADPH  (cytosol)

7844. MNXR130202_c
   nitrite + xanthine <-> urate + nobelium  (cytosol)

7845. MNXR103755_c
   urate + H2O2 <-> urea + alloxan  (cytosol)

7846. MNXR105149_c
   H(+) + urea-1-carboxylate + ADP + phosphate <-> urea + ATP + hydrogencarbonate  (cytosol)

7847. MNXR106682_c
   L-aspartate + urea <-> N-amidino-L-aspartate + H2O  (cytosol)

7848. MNXR106683_c
   urea <-> cyanamide + H2O  (cytosol)

7849. MNXR106746_c
   urea + beta-alanine <-> 3-guanidinopropanoate + H2O  (cytosol)

7850. MNXR107520_c
   D-ornithine + urea <-> D-arginine + H2O  (cytosol)

7851. MNXR114320_c
   Reduced acceptor + iminoarginine <-> D-arginine + Acceptor  (cytosol)

7852. MNXR114322_c
   5-guanidino-2-oxopentanoate + Reduced acceptor + NH4(+) <-> D-arginine + Acceptor + H2O  (cytosol)

7853. MNXR119673_c
   iminoarginine + a reduced unknown two electron carrier <-> D-arginine + Acceptor  (cytosol)

7854. MNXR121955_c
   5-guanidino-2-oxopentanoate + a reduced unknown two electron carrier + NH4(+) <-> D-arginine + Acceptor + H2O  (cytosol)

7855. MNXR133965_c
   succinyl-CoA + D-arginine <-> N-Succinyl-D-arginine + CoA  (cytosol)

7856. MNXR147912_c
   5-guanidino-2-oxopentanoate + a D-alpha-amino acid <-> D-arginine + oxalo group  (cytosol)

7857. MNXR147913_c
   5-guanidino-2-oxopentanoate + a D-alpha-amino acid <-> D-arginine + 2-Oxo acid  (cytosol)

7858. MNXR155463_c
   2 H(+) + 5-guanidino-2-oxopentanoate + FADH2 + NH4(+) <-> FAD + D-arginine + H2O  (cytosol)

7859. MNXR168361_c
   5-guanidino-2-oxopentanoate + AH2 + NH4(+) <-> D-arginine + A + H2O  (cytosol)

7860. MNXR168363_c
   AH2 + iminoarginine <-> D-arginine + A  (cytosol)

7861. MNXR172441_c
   D-arginine + H2O <-> D-citrulline + NH4(+)  (cytosol)

7862. MNXR106814_c
   biotin + NH4(+) <-> biotin amide + H2O  (cytosol)

7863. MNXR106842_c
   D-alanine + L-glutamine <-> gamma-L-glutamyl-D-alanine + NH4(+)  (cytosol)

7864. MNXR164788_c
   L-alanine + ATP + L-glutamate <-> H(+) + gamma-L-glutamyl-D-alanine + ADP + phosphate  (cytosol)

7865. MNXR164789_c
   gamma-L-glutamyl-D-alanine + glycine + ATP <-> ADP + norophthalmic acid + phosphate  (cytosol)

7866. MNXR107012_c
   ethanolamine + O2 + H2O <-> NH4(+) + H2O2 + glycolaldehyde  (cytosol)

7867. MNXR107063_c
   D-glutamine + H2O <-> D-glutamate + NH4(+)  (cytosol)

7868. MNXR107067_c
   D-glutamate <-> 5-oxo-D-proline + H2O  (cytosol)

7869. MNXR109876_c
   2-oxoglutarate + pyridoxamine <-> pyridoxal + D-glutamate  (cytosol)

7870. MNXR132648_c
   O2- + 4-pyridoxate <-> pyridoxal + O2 + H2O  (cytosol)

7871. MNXR133612_c
   H(+) + 4-pyridoxolactone + NADPH <-> pyridoxal + NADP(+)  (cytosol)

7872. MNXR169913_c
   H(+) + NADH + pyridoxal <-> pyridoxine + NAD(+)  (cytosol)

7873. MNXR134597_c
   pyridoxine <-> glycolaldehyde  (cytosol)

7874. MNXR107167_c
   H(+) + NADH + glycolaldehyde <-> ethylene glycol + NAD(+)  (cytosol)

7875. MNXR109878_c
   ethylene glycol <-> oxirane + H2O  (cytosol)

7876. MNXR109503_c
   H(+) + NADH + acetyl-CoA <-> oxirane + CoA + NAD(+)  (cytosol)

7877. MNXR109591_c
   H(+) + NADH + O2 + ethene <-> oxirane + NAD(+) + H2O  (cytosol)

7878. MNXR121014_c
   2-Hydroxyethyl-CoM <-> H(+) + oxirane + coenzyme M  (cytosol)

7879. MNXR129787_c
   H(+) + oxirane + chloride <-> 2-chloroethanol  (cytosol)

7880. MNXR109455_c
   H(+) + 2-chloroethanol + chloride <-> 1,2-dichloroethane + H2O  (cytosol)

7881. MNXR134536_c
   H(+) + chloroacetaldehyde + pyrroloquinoline quinol <-> 2-chloroethanol + pyrroloquinoline quinone  (cytosol)

7882. MNXR139349_c
   chloroacetaldehyde + 2 Ferrocytochrome c <-> 2-chloroethanol + 2 Ferricytochrome c  (cytosol)

7883. MNXR150508_c
   chloroacetaldehyde + 2 Ferrocytochrome cL <-> 2-chloroethanol + 2 an oxidized cytochrome cL  (cytosol)

7884. MNXR150509_c
   chloroacetaldehyde + 2 a reduced cytochrome cL <-> 2-chloroethanol + 2 an oxidized cytochrome cL  (cytosol)

7885. MNXR170606_c
   2 [Fe(II)cytochrome c] + chloroacetaldehyde <-> 2 [Fe(III)cytochrome c] + 2-chloroethanol  (cytosol)

7886. MNXR165464_c
   4 [Fe(II)cytochrome c] + O2 <-> 4 [Fe(III)cytochrome c] + 2 H2O  (cytosol)

7887. MNXR165580_c
   nitrite + 6 [Fe(II)cytochrome c] <-> 6 [Fe(III)cytochrome c] + NH4(+) + 2 H2O  (cytosol)

7888. MNXR165602_c
   2 [Fe(II)cytochrome c] + pyruvate <-> 2 [Fe(III)cytochrome c] + (R)-lactate  (cytosol)

7889. MNXR165657_c
   2 [Fe(II)cytochrome c] + sulfate <-> 2 [Fe(III)cytochrome c] + sulfite + H2O  (cytosol)

7890. MNXR165685_c
   2 [Fe(II)cytochrome c] + L-ascorbate <-> 2 [Fe(III)cytochrome c] + L-galactono-1,4-lactone  (cytosol)

7891. MNXR165716_c
   nitrite + [Fe(II)cytochrome c] <-> [Fe(III)cytochrome c] + nitric oxide + H2O  (cytosol)

7892. MNXR165746_c
   [Fe(II)cytochrome c] + Fe(3+) <-> [Fe(III)cytochrome c] + Fe(2+)  (cytosol)

7893. MNXR165763_c
   2 [Fe(II)cytochrome c] + L-dehydroascorbate <-> 2 [Fe(III)cytochrome c] + L-ascorbate  (cytosol)

7894. MNXR165814_c
   2 [Fe(II)cytochrome c] + H2O2 <-> 2 [Fe(III)cytochrome c] + 2 H2O  (cytosol)

7895. MNXR165839_c
   2 [Fe(II)cytochrome c] + glyoxylate + NH4(+) <-> 2 [Fe(III)cytochrome c] + glycine + H2O  (cytosol)

7896. MNXR165844_c
   6 [Fe(II)cytochrome c] + S-sulfosulfanyl-L-cysteinyl-[SoxY protein] <-> S-disulfanyl-L-cysteinyl-[SoxY protein] + 6 [Fe(III)cytochrome c] + 3 H2O  (cytosol)

7897. MNXR170773_c
   S-disulfanyl-L-cysteinyl-[SoxY protein] + sulfate <-> S-(2-sulfodisulfanyl)-L-cysteinyl-[SoxY protein] + H2O  (cytosol)

7898. MNXR169640_c
   2 [Fe(II)cytochrome c] + S-(2-sulfodisulfanyl)-L-cysteinyl-[SoxY protein] <-> 2 [Fe(III)cytochrome c] + S-sulfanyl-L-cysteinyl-[SoxY protein] + thiosulfate  (cytosol)

7899. MNXR165889_c
   2 [Fe(II)cytochrome c] + D-fructose <-> 2 [Fe(III)cytochrome c] + D-mannitol  (cytosol)

7900. MNXR166056_c
   2 [Fe(II)cytochrome c] + pyruvate <-> 2 [Fe(III)cytochrome c] + (S)-lactate  (cytosol)

7901. MNXR166098_c
   2 [Fe(II)cytochrome c] + tetrathionate <-> 2 [Fe(III)cytochrome c] + 2 thiosulfate  (cytosol)

7902. MNXR166261_c
   4 [Fe(II)cytochrome c] + N2 <-> 4 [Fe(III)cytochrome c] + hydrazine  (cytosol)

7903. MNXR166334_c
   2 [Fe(II)cytochrome c] + trimethylamine N-oxide <-> 2 [Fe(III)cytochrome c] + trimethylamine + H2O  (cytosol)

7904. MNXR166636_c
   2 [Fe(II)cytochrome c] + 2 nitric oxide <-> 2 [Fe(III)cytochrome c] + nitrous oxide + H2O  (cytosol)

7905. MNXR166638_c
   2 [Fe(II)cytochrome c] + sulfur <-> 2 [Fe(III)cytochrome c] + hydrogen sulfide  (cytosol)

7906. MNXR166767_c
   4 [Fe(II)cytochrome c] + L-dehydroascorbate <-> 4 [Fe(III)cytochrome c] + L-galactono-1,4-lactone  (cytosol)

7907. MNXR166778_c
   2 [Fe(II)cytochrome c] + 17-hydroxylupanine <-> 2 [Fe(III)cytochrome c] + lupanine + H2O  (cytosol)

7908. MNXR168271_c
   2 [Fe(II)cytochrome c] + nitrous oxide <-> 2 [Fe(III)cytochrome c] + N2 + H2O  (cytosol)

7909. MNXR168345_c
   butanal + 2 [Fe(II)cytochrome c] <-> 2 [Fe(III)cytochrome c] + butan-1-ol  (cytosol)

7910. MNXR168599_c
   nitrite + 4 [Fe(II)cytochrome c] <-> 4 [Fe(III)cytochrome c] + hydroxylamine + H2O  (cytosol)

7911. MNXR168600_c
   3 [Fe(II)cytochrome c] + nitric oxide <-> 3 [Fe(III)cytochrome c] + hydroxylamine  (cytosol)

7912. MNXR168601_c
   2 [Fe(II)cytochrome c] + nitroxyl <-> 2 [Fe(III)cytochrome c] + hydroxylamine  (cytosol)

7913. MNXR168602_c
   nitrite + 2 [Fe(III)cytochrome c] + H2O <-> 2 [Fe(II)cytochrome c] + nitroxyl + O2  (cytosol)

7914. MNXR169022_c
   2 [Fe(II)cytochrome c] + L-ascorbate <-> 2 [Fe(III)cytochrome c] + L-gulono-1,4-lactone  (cytosol)

7915. MNXR169399_c
   3 [Fe(II)cytochrome c] + nitric oxide + NH4(+) <-> 3 [Fe(III)cytochrome c] + hydrazine + H2O  (cytosol)

7916. MNXR169602_c
   2 [Fe(II)cytochrome c] + an aldehyde <-> 2 [Fe(III)cytochrome c] + a primary alcohol  (cytosol)

7917. MNXR170774_c
   2 [Fe(II)cytochrome c] + S-sulfosulfanyl-L-cysteinyl-[SoxY protein] <-> 2 [Fe(III)cytochrome c] + L-cysteinyl-[SoxY protein] + thiosulfate  (cytosol)

7918. MNXR171317_c
   2 [Fe(II)cytochrome c] + arsenate <-> 2 [Fe(III)cytochrome c] + arsenite + H2O  (cytosol)

7919. MNXR171775_c
   2 [Fe(II)cytochrome c] + acetone <-> 2 [Fe(III)cytochrome c] + propan-2-ol  (cytosol)

7920. MNXR171776_c
   2 [Fe(II)cytochrome c] + acetaldehyde <-> 2 [Fe(III)cytochrome c] + ethanol  (cytosol)

7921. MNXR171777_c
   2 [Fe(II)cytochrome c] + propanal <-> 2 [Fe(III)cytochrome c] + 1-propanol  (cytosol)

7922. MNXR171824_c
   dihydrodigoxin + 2 [Fe(III)cytochrome c] <-> 2 [Fe(II)cytochrome c] + digoxin  (cytosol)

7923. MNXR171825_c
   2 [Fe(II)cytochrome c] + digitoxin <-> 2 [Fe(III)cytochrome c] + dihydrodigitoxin  (cytosol)

7924. MNXR171826_c
   2 [Fe(II)cytochrome c] + digoxigenin <-> 2 [Fe(III)cytochrome c] + dihydrodigoxigenin  (cytosol)

7925. MNXR171827_c
   2 [Fe(II)cytochrome c] + ouabain <-> 2 [Fe(III)cytochrome c] + dihydroouabain  (cytosol)

7926. MNXR171828_c
   ouabagenin + 2 [Fe(II)cytochrome c] <-> 2 [Fe(III)cytochrome c] + dihydroouabagenin  (cytosol)

7927. MNXR194155_c
   2 [Fe(II)cytochrome c] + sulfur + cyanate <-> 2 [Fe(III)cytochrome c] + thiocyanate + H2O  (cytosol)

7928. MNXR116233_c
   thiocyanate + H2O <-> H(+) + hydrogen sulfide + cyanate  (cytosol)

7929. MNXR108234_c
   Reduced acceptor + sulfur <-> hydrogen sulfide + Acceptor  (cytosol)

7930. MNXR109300_c
   thiosulfate + dithioerythritol <-> 2 H(+) + cis-1,2-dithiane-4,5-diol + hydrogen sulfide + sulfite  (cytosol)

7931. MNXR109627_c
   2 H(+) + hydrogen sulfide + diethylphosphate <-> O,O-diethyl hydrogen thiophosphate + H2O  (cytosol)

7932. MNXR109569_c
   H(+) + O,O-diethyl hydrogen thiophosphate + 4-nitrophenol <-> parathion + H2O  (cytosol)

7933. MNXR112111_c
   parathion <-> paraoxon  (cytosol)

7934. MNXR109675_c
   2 H(+) + diethylphosphate + 4-nitrophenol <-> paraoxon + H2O  (cytosol)

7935. MNXR134533_c
   H(+) + hydrogen sulfide + paraoxon <-> parathion + H2O  (cytosol)

7936. MNXR137836_c
   sulfur + paraoxon + Oxidized flavoprotein + H2O <-> parathion + Reduced flavoprotein + O2  (cytosol)

7937. MNXR165057_c
   hydrogen sulfide + paraoxon + 2 an oxidized flavin + H2O <-> parathion + 2 a reduced flavin + O2  (cytosol)

7938. MNXR115597_c
   acetate + an oxidized flavin + androst-4-ene-3,17-dione + H2O <-> a reduced flavin + 17alpha-hydroxyprogesterone + O2  (cytosol)

7939. MNXR115774_c
   cholesterol + a reduced flavin + O2 <-> an oxidized flavin + 7alpha-hydroxycholesterol + H2O  (cytosol)

7940. MNXR115958_c
   heme b + 3 a reduced flavin + 3 O2 <-> biliverdin IXalpha + CO + Fe(2+) + 3 an oxidized flavin + 3 H2O  (cytosol)

7941. MNXR114971_c
   2 a reduced ferredoxin [iron-sulfur] cluster + biliverdin IXalpha <-> 2 an oxidized ferredoxin [iron-sulfur] cluster + 15,16-dihydrobiliverdin  (cytosol)

7942. MNXR114652_c
   (25S)-3-oxocholest-4-en-26-ol + 2 a reduced ferredoxin [iron-sulfur] cluster + O2 <-> 2 an oxidized ferredoxin [iron-sulfur] cluster + (25S)-3-oxocholest-4-en-26-al + 2 H2O  (cytosol)

7943. MNXR114653_c
   2 a reduced ferredoxin [iron-sulfur] cluster + (25S)-3-oxocholest-4-en-26-al + O2 <-> 2 an oxidized ferredoxin [iron-sulfur] cluster + (25S)-3-oxocholest-4-en-26-oate + H2O  (cytosol)

7944. MNXR114654_c
   6 a reduced ferredoxin [iron-sulfur] cluster + 3 O2 + cholest-4-en-3-one <-> 6 an oxidized ferredoxin [iron-sulfur] cluster + (25S)-3-oxocholest-4-en-26-oate + 4 H2O  (cytosol)

7945. MNXR114763_c
   dTDP-4-amino-4,6-dideoxy-alpha-D-glucose + a reduced ferredoxin [iron-sulfur] cluster + O2 <-> dTDP-4-hydroxyamino-4,6-dideoxy-alpha-D-glucose + an oxidized ferredoxin [iron-sulfur] cluster + H2O  (cytosol)

7946. MNXR114714_c
   3 H(+) + dTDP + Calicheamicin T0 <-> dTDP-4-hydroxyamino-4,6-dideoxy-alpha-D-glucose + Calicheamicinone  (cytosol)

7947. MNXR114972_c
   2 a reduced ferredoxin [iron-sulfur] cluster + 15,16-dihydrobiliverdin <-> 2 an oxidized ferredoxin [iron-sulfur] cluster + (3Z)-Phycoerythrobilin  (cytosol)

7948. MNXR115633_c
   2 a reduced ferredoxin [iron-sulfur] cluster + 6-hydroxynicotinate <-> 2 an oxidized ferredoxin [iron-sulfur] cluster + 1,4,5,6-tetrahydro-6-oxonicotinate  (cytosol)

7949. MNXR115749_c
   acetyl-CoA + 5,6,7,8-tetrahydrosarcinapterin + 2 an oxidized ferredoxin [iron-sulfur] cluster + H2O <-> CO2 + 2 a reduced ferredoxin [iron-sulfur] cluster + 5-methyltetrahydrosarcinapterin + CoA  (cytosol)

7950. MNXR115887_c
   CO2 + 2 a reduced ferredoxin [iron-sulfur] cluster + Methanofuran <-> 2 an oxidized ferredoxin [iron-sulfur] cluster + Formylmethanofuran + H2O  (cytosol)

7951. MNXR116216_c
   4-nitrotoluene + 2 a reduced ferredoxin [iron-sulfur] cluster + O2 <-> 2 an oxidized ferredoxin [iron-sulfur] cluster + 4-nitrobenzyl alcohol + H2O  (cytosol)

7952. MNXR116449_c
   4 a reduced ferredoxin [iron-sulfur] cluster + demethylspheroidene + 2 O2 <-> demethylspheroidenone + 4 an oxidized ferredoxin [iron-sulfur] cluster + 3 H2O  (cytosol)

7953. MNXR175799_c
   demethylspheroidenone + Oxidized-ferredoxins + H2O <-> Reduced-ferredoxins + demethylspheroidene + O2  (cytosol)

7954. MNXR173966_c
   15,16-dihydrobiliverdin <-> biliverdin IXalpha + Reduced-ferredoxins  (cytosol)

7955. MNXR119759_c
   mesobiliverdin + 2 an oxidized ferredoxin [iron-sulfur] cluster <-> 2 a reduced ferredoxin [iron-sulfur] cluster + biliverdin IXalpha  (cytosol)

7956. MNXR117116_c
   4-chloro-3-hydroxybutyryl-CoA + CO2 + 2 a reduced ferredoxin [iron-sulfur] cluster <-> 2 an oxidized ferredoxin [iron-sulfur] cluster + CoA + 5-chloro-4-hydroxy-2-oxopentanoate  (cytosol)

7957. MNXR117217_c
   2 a reduced ferredoxin [iron-sulfur] cluster + 2 ATP + protochlorophyllide a + 2 H2O <-> 2 an oxidized ferredoxin [iron-sulfur] cluster + 2 ADP + chlorophyllide a + 2 phosphate  (cytosol)

7958. MNXR117530_c
   2 a reduced ferredoxin [iron-sulfur] cluster + dTDP-4-dehydro-2,6-dideoxy-alpha-D-glucose <-> 2 an oxidized ferredoxin [iron-sulfur] cluster + dTDP-4-dehydro-2,3,6-trideoxy-alpha-D-hexopyranose + H2O  (cytosol)

7959. MNXR117678_c
   2 a reduced ferredoxin [iron-sulfur] cluster + pentalen-13-al + O2 <-> 2 an oxidized ferredoxin [iron-sulfur] cluster + 1-deoxypentalenate + H2O  (cytosol)

7960. MNXR117704_c
   6 a reduced ferredoxin [iron-sulfur] cluster + cholesterol + 3 O2 <-> 6 an oxidized ferredoxin [iron-sulfur] cluster + (25S)-3beta-hydroxy-5-cholestenoate + 4 H2O  (cytosol)

7961. MNXR117723_c
   9alpha-hydroxy-3-oxochol-4-en-22-oyl-CoA + 2 an oxidized ferredoxin [iron-sulfur] cluster + H2O <-> 2 a reduced ferredoxin [iron-sulfur] cluster + 3-oxochol-4-en-22-oyl-CoA + O2  (cytosol)

7962. MNXR117724_c
   3-oxochola-1,4-dien-22-oyl-CoA + 2 a reduced ferredoxin [iron-sulfur] cluster + O2 <-> 9alpha-hydroxy-3-oxochola-1,4-dien-22-oyl-CoA + 2 an oxidized ferredoxin [iron-sulfur] cluster + H2O  (cytosol)

7963. MNXR168782_c
   H(+) + NADH + 3-oxochola-1,4-dien-22-oyl-CoA + O2 <-> 9alpha-hydroxy-3-oxochola-1,4-dien-22-oyl-CoA + NAD(+) + H2O  (cytosol)

7964. MNXR187193_c
   3-oxochola-1,4-dien-22-oyl-CoA + 2 Reduced-ferredoxins + O2 <-> 9alpha-hydroxy-3-oxochola-1,4-dien-22-oyl-CoA + 2 Oxidized-ferredoxins + H2O  (cytosol)

7965. MNXR173979_c
   nitrite + 2 Oxidized-ferredoxins + H2O <-> 2 Reduced-ferredoxins + nitrate  (cytosol)

7966. MNXR174000_c
   propanoyl-CoA + CO2 + Reduced-ferredoxins <-> 2-oxobutanoate + Oxidized-ferredoxins + CoA  (cytosol)

7967. MNXR105294_c
   Hydroxy ethyl Thiamin diphosphate + 2-oxobutanoate <-> thiamine diphosphate + (S)-2-ethyl-2-hydroxy-3-oxobutanoate  (cytosol)

7968. MNXR104888_c
   thiamine triphosphate + ADP <-> thiamine diphosphate + ATP  (cytosol)

7969. MNXR108063_c
   2-(1-hydroxyethyl)thiamine diphosphate + Enzyme N6-(lipoyl)lysine <-> thiamine diphosphate + [Dihydrolipoyllysine-residue acetyltransferase] S-acetyldihydrolipoyllysine  (cytosol)

7970. MNXR108089_c
   thiamine diphosphate + [Dihydrolipoyllysine-residue succinyltransferase] S-succinyldihydrolipoyllysine <-> 3-carboxy-1-hydroxypropylthiamine diphosphate + Enzyme N6-(lipoyl)lysine  (cytosol)

7971. MNXR146792_c
   (R)-lipoamide + 3-carboxy-1-hydroxypropylthiamine diphosphate <-> 3 H(+) + thiamine diphosphate + S(8)-succinyldihydrolipoamide  (cytosol)

7972. MNXR110598_c
   alpha,beta-Dihydroxyethyl-TPP + D-glyceraldehyde 3-phosphate <-> 3 H(+) + D-xylulose 5-phosphate + thiamine diphosphate  (cytosol)

7973. MNXR107093_c
   D-xylulose 5-phosphate + phosphate <-> acetyl phosphate + D-glyceraldehyde 3-phosphate + H2O  (cytosol)

7974. MNXR109737_c
   H(+) + acetyl phosphate + sulfite <-> sulfoacetaldehyde + phosphate  (cytosol)

7975. MNXR104480_c
   CO2 + sulfoacetaldehyde <-> H(+) + 3-sulfopyruvate  (cytosol)

7976. MNXR110837_c
   H(+) + NADH + 3-sulfopyruvate <-> (R)-3-sulfolactate + NAD(+)  (cytosol)

7977. MNXR109837_c
   (2R)-O-phospho-3-sulfolactate + H2O <-> (R)-3-sulfolactate + phosphate  (cytosol)

7978. MNXR110838_c
   H(+) + 3-sulfopyruvate + NADPH <-> NADP(+) + (R)-3-sulfolactate  (cytosol)

7979. MNXR112964_c
   3 H(+) + 2 NADH + (R)-3-sulfolactate <-> (2R)-3-sulfopropanediol + 2 NAD(+) + H2O  (cytosol)

7980. MNXR117125_c
   H(+) + NADH + 1-hydroxy-2-oxo-3-sulfopropane <-> (2R)-3-sulfopropanediol + NAD(+)  (cytosol)

7981. MNXR105335_c
   H(+) + NADH + 3 N-glycoloylneuraminate <-> 3 N-acetyl-beta-neuraminate + O2 + NAD(+) + H2O  (cytosol)

7982. MNXR104385_c
   2 N-acetyl-beta-neuraminate + De-Fuc, reducing GlcNAc removed, de-Sia form of PA6 (w/o peptide linkage) <-> De-Fuc, reducing GlcNAc removed form of PA6 (w/o peptide linkage) + 2 H2O  (cytosol)

7983. MNXR97919_c
   N-acetyl-D-glucosamine + De-Fuc, reducing GlcNAc removed form of PA6 (w/o peptide linkage) <-> De-Fuc form of PA6 (w/o peptide linkage) + H2O  (cytosol)

7984. MNXR100045_c
   Protein asparagine + De-Fuc form of PA6 (w/o peptide linkage) <-> De-Fuc form of PA6 + H2O  (cytosol)

7985. MNXR99684_c
   alpha-L-fucose + De-Fuc form of PA6 <-> PA6 + H2O  (cytosol)

7986. MNXR104386_c
   N-acetyl-beta-neuraminate + Keratan sulfate I, degradation product 4 <-> Keratan sulfate I, degradation product 3 + H2O  (cytosol)

7987. MNXR97921_c
   N-acetyl-D-glucosamine + Keratan sulfate I, degradation product 3 <-> Keratan sulfate I, degradation product 2 + H2O  (cytosol)

7988. MNXR100044_c
   Keratan sulfate I, degradation product 2 + Protein asparagine <-> Keratan sulfate I, degradation product 1 + H2O  (cytosol)

7989. MNXR99685_c
   Keratan sulfate I + H2O <-> alpha-L-fucose + Keratan sulfate I, degradation product 1  (cytosol)

7990. MNXR108774_c
   alpha-L-fucose + methyl beta-D-galactoside <-> methyl-2-alpha-L-fucopyranosyl-beta-D-galactoside + H2O  (cytosol)

7991. MNXR114080_c
   alpha-L-fucose <-> beta-L-fucose  (cytosol)

7992. MNXR115321_c
   alpha-L-fucose + N-acetyl-alpha-D-glucosaminyl-[glycoprotein] <-> a 3-alpha-L-fucosyl-N-acetylglucosaminyl-[glycoprotein] + H2O  (cytosol)

7993. MNXR115329_c
   alpha-L-fucose + fragments of immunoglobuline G glycopeptide <-> an immunoglobulin G glycopeptide + H2O  (cytosol)

7994. MNXR115894_c
   L-fuculose <-> alpha-L-fucose  (cytosol)

7995. MNXR118951_c
   alpha-L-fucose <-> aldehydo-L-fucose  (cytosol)

7996. MNXR118996_c
   alpha-L-fucose + beta-D-galactose + D-glucose + alpha-D-xylose <-> a xyloglucan  (cytosol)

7997. MNXR131059_c
   alpha-L-fucose + 4-methylumbelliferone <-> 4-Methylumbelliferyl-alpha-L-fucopyranoside + H2O  (cytosol)

7998. MNXR131291_c
   alpha-L-fucose + beta-lactose <-> alpha-L-Fuc-(1->2)-beta-D-Gal-(1->4)-D-GlcNAc + H2O  (cytosol)

7999. MNXR171895_c
   H(+) + GDP + alpha-L-Fuc-(1->2)-beta-D-Gal-(1->4)-[alpha-L-Fuc-(1->3)]-D-GlcNAc <-> GDP-beta-L-fucose + alpha-L-Fuc-(1->2)-beta-D-Gal-(1->4)-D-GlcNAc  (cytosol)

8000. MNXR149423_c
   GDP + globo H <-> globoside GalGb4Cer (d18:1(4E)) + GDP-beta-L-fucose  (cytosol)

8001. MNXR149421_c
   CMP + globoside MSGG (d18:1(4E)) <-> CMP-N-acetyl-beta-neuraminate + globoside GalGb4Cer (d18:1(4E))  (cytosol)

8002. MNXR104549_c
   CMP + (Gal)3 (Glc)1 (GlcNAc)1 (Cer)1 <-> Lc4Cer + CMP-N-acetyl-beta-neuraminate  (cytosol)

8003. MNXR158387_c
   Fuc-alpha1->2Gal-beta1->3GlcNAc-beta1->3Gal-beta1->4Glc-beta1-1'Cer + GDP <-> Lc4Cer + GDP-beta-L-fucose  (cytosol)

8004. MNXR190178_c
   UDP + Lc4Cer <-> (Gal)1 (Glc)1 (GlcNAc)1 (Cer)1 + UDP-alpha-D-galactose  (cytosol)

8005. MNXR158390_c
   Paragloboside + UDP <-> (Gal)1 (Glc)1 (GlcNAc)1 (Cer)1 + UDP-alpha-D-galactose  (cytosol)

8006. MNXR96173_c
   UDP + Lactoneotetraosylceramide <-> (Gal)1 (Glc)1 (GlcNAc)1 (Cer)1 + UDP-alpha-D-galactose  (cytosol)

8007. MNXR96198_c
   UDP + (Gal)1 (Glc)1 (GlcNAc)1 (Cer)1 <-> UDP-N-acetyl-alpha-D-glucosamine + beta-D-galactosyl-N-(tetracosanoyl)sphingosine  (cytosol)

8008. MNXR143132_c
   10 UDP + N,N'-Diacetylchitobiosyldiphosphodolichol, human liver homolog <-> 10 UDP-N-acetyl-alpha-D-glucosamine + N-Acetyl-D-glucosaminyldiphosphodolichol, human liver homolog  (cytosol)

8009. MNXR143739_c
   UDP + N(4)-{beta-D-GlcNAc-(1->2)-alpha-D-Man-(1->3)-[beta-D-GlcNAc-(1->2)-alpha-D-Man-(1->6)]-beta-D-Man-(1->4)-beta-D-GlcNAcl-(1->4)-beta-D-GlcNAc}-L-Asn residue <-> UDP-N-acetyl-alpha-D-glucosamine + N(4)-{beta-D-GlcNAc-(1->2)-alpha-D-Man-(1->3)-[alpha-D-Man-(1->6)]-beta-D-Man-(1->4)-beta-D-GlcNAc-(1->4)-beta-D-GlcNAc}-L-Asn residue  (cytosol)

8010. MNXR145027_c
   UDP + N,N'-Diacetylchitobiosyldiphosphodolichol <-> UDP-N-acetyl-alpha-D-glucosamine + N-Acetyl-D-glucosaminyldiphosphodolichol  (cytosol)

8011. MNXR145028_c
   H(+) + UDP + N,N'-diacetylchitobiosyldiphosphodolichol <-> UDP-N-acetyl-alpha-D-glucosamine + N-acetyl-D-glucosaminyldiphosphodolichol  (cytosol)

8012. MNXR146638_c
   UDP-N-acetyl-alpha-D-glucosamine + H2O <-> 2 H(+) + UMP + N-acetyl-alpha-D-glucosamine 1-phosphate  (cytosol)

8013. MNXR137811_c
   N-acetyl-alpha-D-glucosaminyl-di-trans,octa-cis-undecaprenyl diphosphate + GDP-alpha-D-rhamnose <-> UMP + Rha-(alpha1,3)-N-acetylglucosamine pyrophosphorylundecaprenol  (cytosol)

8014. MNXR137830_c
   UMP + Man(2NAc3NAc)A-(beta1,3)-Fuc2NAc-PP-Undecaprenyl <-> Fuc2NAc-PP-Undecaprenyl + UDP-N-acetyl-D-mannosamine (2NAc(CH3C=NH)) acid  (cytosol)

8015. MNXR137834_c
   UDP-N-acetyl-D-mannosamine (2NAc(CH3C=NH)) acid <-> UDP-N-acetyl-D-mannosamine (2NAc3N) acid  (cytosol)

8016. MNXR137823_c
   UDP-N-acetyl-D-mannosamine-3-N <-> UDP-N-acetyl-D-mannosamine (2NAc3N) acid  (cytosol)

8017. MNXR137825_c
   UDP-N-acetyl-D-manosamine (2NAc3NAc) acid + ACP <-> Acetyl-ACP + UDP-N-acetyl-D-mannosamine (2NAc3N) acid  (cytosol)

8018. MNXR136014_c
   3 CO2 + 6 NADP(+) + Octanoyl-ACP + 3 ACP + 3 H2O <-> Acetyl-ACP + 3 Malonyl-acyl-carrierprotein- + 6 NADPH  (cytosol)

8019. MNXR137732_c
   acetylated alginate + ACP <-> Epimerized Alginate Dimer + Acetyl-ACP  (cytosol)

8020. MNXR137733_c
   Epimerized Alginate Dimer <-> Alginate  (cytosol)

8021. MNXR135255_c
   Oligouronides <-> Alginate  (cytosol)

8022. MNXR136776_c
   Oligouronide with 4-deoxy-alpha-L-erythro-hex-4-enopyranuronosyl group <-> Alginate  (cytosol)

8023. MNXR137731_c
   2 GDP + Alginate <-> 2 GDP-alpha-D-mannuronate  (cytosol)

8024. MNXR123022_c
   GDP-guluronate <-> H(+) + GDP-alpha-D-mannuronate  (cytosol)

8025. MNXR135213_c
   GDP <-> GDP-alpha-D-mannuronate  (cytosol)

8026. MNXR147097_c
   3 H(+) + 2 NADH + GDP-alpha-D-mannuronate <-> GDP-alpha-D-mannose + 2 NAD(+) + H2O  (cytosol)

8027. MNXR142821_c
   10 GDP + Dolichyl phosphate D-mannose, human liver homolog <-> 10 GDP-alpha-D-mannose + Dolichol phosphate, human liver homolog  (cytosol)

8028. MNXR142822_c
   10 GDP + Dolichyl phosphate D-mannose, human uterine homolog <-> 10 GDP-alpha-D-mannose + Dolichol phosphate, human uterine homolog  (cytosol)

8029. MNXR143111_c
   10 GDP + (alpha-D-mannosyl)3-beta-D-mannosyl-diacetylchitodiphosphodolichol, human liver homolog <-> 10 GDP-alpha-D-mannose + (alpha-D-mannosyl)2-beta-D-mannosyl-diacetylchitobiosyldiphosphodolichol, human liver homolog  (cytosol)

8030. MNXR143112_c
   10 GDP + (alpha-D-mannosyl)3-beta-D-mannosyl-diacetylchitodiphosphodolichol, human uterine homolog <-> 10 GDP-alpha-D-mannose + (alpha-D-mannosyl)2-beta-D-mannosyl-diacetylchitobiosyldiphosphodolichol, human uterine homolog  (cytosol)

8031. MNXR143113_c
   10 GDP + (alpha-D-Mannosyl)4-beta-D-mannosyl-diacetylchitobiosyldiphosphodolichol, human liver homolog <-> 10 GDP-alpha-D-mannose + (alpha-D-mannosyl)3-beta-D-mannosyl-diacetylchitodiphosphodolichol, human liver homolog  (cytosol)

8032. MNXR143114_c
   10 GDP + (alpha-D-Mannosyl)4-beta-D-mannosyl-diacetylchitobiosyldiphosphodolichol, human uterine homolog <-> 10 GDP-alpha-D-mannose + (alpha-D-mannosyl)3-beta-D-mannosyl-diacetylchitodiphosphodolichol, human uterine homolog  (cytosol)

8033. MNXR143115_c
   10 GDP + Alpha-D-mannosyl-beta-D-mannosyl-diacylchitobiosyldiphosphodolichol, human liver homolog <-> 10 GDP-alpha-D-mannose + Beta-D-Mannosyldiacetylchitobiosyldiphosphodolichol, human liver homolog  (cytosol)

8034. MNXR143116_c
   Beta-D-Mannosyldiacetylchitobiosyldiphosphodolichol, human uterine homolog + 10 GDP-alpha-D-mannose <-> 10 GDP + Alpha-D-mannosyl-beta-D-mannosyl-diacylchitobiosyldiphosphodolichol, human uterine homolog  (cytosol)

8035. MNXR143118_c
   10 GDP + (alpha-D-mannosyl)2-beta-D-mannosyl-diacetylchitobiosyldiphosphodolichol, human uterine homolog <-> Alpha-D-mannosyl-beta-D-mannosyl-diacylchitobiosyldiphosphodolichol, human uterine homolog + 10 GDP-alpha-D-mannose  (cytosol)

8036. MNXR143117_c
   10 GDP + (alpha-D-mannosyl)2-beta-D-mannosyl-diacetylchitobiosyldiphosphodolichol, human liver homolog <-> 10 GDP-alpha-D-mannose + Alpha-D-mannosyl-beta-D-mannosyl-diacylchitobiosyldiphosphodolichol, human liver homolog  (cytosol)

8037. MNXR144596_c
   GDP + Man-alpha1->3Man-beta1->4GlcNAc-beta1->4GlcNAc-PP-Dol <-> GDP-alpha-D-mannose + Beta D Mannosyldiacetylchitobiosyldiphosphodolichol  (cytosol)

8038. MNXR144981_c
   2 H(+) + GMP + alpha-D-mannose 1-phosphate <-> GDP-alpha-D-mannose + H2O  (cytosol)

8039. MNXR145103_c
   GDP + (E,E,E,E,E,E,E,Z,Z) decaprenyl mannose phosphate <-> GDP-alpha-D-mannose + trans,octa-cis-decaprenyl phosphate  (cytosol)

8040. MNXR145104_c
   GDP + (E,E,E,E,E,E,E,Z,Z) decaprenyl mannose phosphate <-> GDP-alpha-D-mannose + (E,E,E,E,E,E,E,Z,Z) decaprenyl phosphate  (cytosol)

8041. MNXR145105_c
   3 GDP + Mannose capped hexa arabinofuranoside <-> 3 GDP-alpha-D-mannose + Hexa arabinofuranoside  (cytosol)

8042. MNXR145509_c
   H(+) + GTP + alpha-D-mannose 1-phosphate <-> diphosphate + GDP-alpha-D-mannose  (cytosol)

8043. MNXR145513_c
   H(+) + GDP + alpha-D-mannose 1-phosphate <-> GDP-alpha-D-mannose + phosphate  (cytosol)

8044. MNXR147131_c
   H(+) + GDP + dolichyl beta-D-mannosyl phosphate <-> GDP-alpha-D-mannose + dolichyl phosphate  (cytosol)

8045. MNXR147132_c
   GDP + Dolichyl phosphate D-mannose <-> H(+) + GDP-alpha-D-mannose + Dolichol phosphate, human uterine homolog  (cytosol)

8046. MNXR147133_c
   GDP + Dolichyl phosphate D-mannose <-> GDP-alpha-D-mannose + Dolichyl phosphate  (cytosol)

8047. MNXR148345_c
   GDP + 1,2-alpha-D-Mannosylheteroglycan <-> GDP-alpha-D-mannose + heteroglycan  (cytosol)

8048. MNXR148347_c
   GDP + 3-alpha-D-Mannosylheteroglycan <-> GDP-alpha-D-mannose + heteroglycan  (cytosol)

8049. MNXR148389_c
   H(+) + GDP + Glucomannan longer by one mannose unit <-> GDP-alpha-D-mannose + Glucomannan  (cytosol)

8050. MNXR148390_c
   GDP + Glucomannan longer by one mannose unit <-> GDP-alpha-D-mannose + Glucomannan  (cytosol)